Sulfur Metabolism (Methanesulfonate) (SMP0434203)

Organism: Paraprevotella xylaniphila YIT 11841
Category: Metabolite Pathway / Metabolic
Propagated by homology from SMP0000944

Description
The sulfur metabolism pathway starts in three possible ways. The first is the uptake of sulfate through an active transport reaction via a sulfate transport system containing an ATP-binding protein which hydrolyses ATP. Sulfate is converted by the sulfate adenylyltransferase enzymatic complex to adenosine phosphosulfate through the addition of adenine from a molecule of ATP, along with one phosphate group. Adenosine phosphosulfate is further converted to phoaphoadenosine phosphosulfate through an ATP hydrolysis and dehydrogenation reaction by the adenylyl-sulfate kinase. Phoaphoadenosine phosphosulfate is finally dehydrogenated and converted to sulfite by phosphoadenosine phosphosulfate reductase. This reaction requires magnesium, and adenosine 3',5'-diphosphate is the bi-product. A thioredoxin is also oxidized. Sulfite can also be produced from the dehydrogenation of cyanide along with the conversion of thiosulfate to thiocyanate by the thiosulfate sulfurtransferase enzymatic complex. Sulfite next undergoes a series of reactions that lead to the production of pyruvic acid, which is a precursor for pathways such as gluconeogenesis. The first reaction in this series is the conversion of sulfite to hydrogen sulfide through hygrogenation and the deoxygenation of sulfite to form a water molecule. The reaction is catalyzed by the sulfite reductase [NADPH] flavoprotein alpha and beta components. Siroheme, 4Fe-4S, flavin mononucleotide, and FAD function as cofactors or prosthetic groups. Hydrogen sulfide next undergoes dehydrogenation in a reversible reaction to form L-Cysteine and acetic acid, via the cysteine synthase complex and the coenzyme pyridoxal 5'-phosphate. L-Cysteine is dehydrogenated and converted to 2-aminoacrylic acid (a bronsted acid) and hydrogen sulfide(which may be reused) by a larger enzymatic complex composed of cysteine synthase A/B, protein malY, cystathionine-β-lyase, and tryptophanase, along with the coenzyme pyridoxal 5'-phosphate. 2-aminoacrylic acid isomerizes to 2-iminopropanoate, which along with a water molecule and a hydrogen ion is lastly converted to pyruvic acid and ammonium in a spontaneous fashion. The second possible initial starting point for sulfur metabolism is the import of taurine(an alternate sulfur source) into the cytoplasm via the taurine ABC transporter complex. Taurine, oxoglutaric acid, and oxygen are converted to sulfite by the alpha-ketoglutarate-dependent taurine dioxygenase. Carbon dioxide, succinic acid, and aminoacetaldehyde are bi-products of this reaction. Sulfite next enters pyruvic acid synthesis as already described. The third variant of sulfur metabolism starts with the import of an alkyl sulfate, in this case 1-butanesulfonate, into the cytoplasm via an aliphatic sulfonate ABC transporter complex which hydrolyses ATP. 1-butanesulfonate is dehydrogenated and along with oxygen is converted to sulfite and betaine aldehyde by the FMNH2-dependent alkanesulfonate monooxygenase enzyme. Water and flavin mononucleotide(which is used in a subsequent reaction as a prosthetic group) are also produced. Sulfite is next converted to pyruvic acid by the process already described.